Valine, leucine, and isoleucine metabolism in an organism or community that the file does not name
Subsystem of E. coli iJR904 (bioasp/meneco-pp), a genome-scale metabolic model of an organism or community that the file does not name. It holds 9 reactions.
The model file names no subsystems; reactions are grouped by the subsystem or pathway that their identifiers have in BiGG, VMH, KEGG or MetaCyc, so a group may be only a fragment of its pathway.

- 2-Oxobutanoate + H+ + Pyruvate → CO2 + (S)-2-Aceto-2-hydroxybutanoate in the cytosol. 2-aceto-2-hydroxybutanoate synthase (EC 2.2.1.6), no gene assigned.
- H+ + 2 Pyruvate → CO2 + (S)-2-Acetolactate in the cytosol. Acetolactate synthase (EC 2.2.1.6), no gene assigned.
- (R)-2,3-Dihydroxy-3-methylbutanoate → H2O + 3-Methyl-2-oxobutanoate in the cytosol. Dihydroxy-acid dehydratase (2,3-dihydroxy-3-methylbutanoate) (EC 4.2.1.9), no gene assigned.
- 3-Methyl-2-oxobutanoate + Acetyl-CoA + H2O → H+ + 3-Carboxy-3-hydroxy-4-methylpentanoate + CoA in the cytosol. 2-isopropylmalate synthase (EC 2.3.3.13), no gene assigned.
- 2-Isopropylmaleate + H2O ⇌ 3-Carboxy-3-hydroxy-4-methylpentanoate in the cytosol. 2-isopropylmalate hydratase (EC 4.2.1.33), no gene assigned.
- 3-Carboxy-2-hydroxy-4-methylpentanoate + NAD+ → H+ + 3-Carboxy-4-methyl-2-oxopentanoate + NADH in the cytosol. 3-isopropylmalate dehydrogenase (EC 1.1.1.85), no gene assigned.
- 3-Carboxy-4-methyl-2-oxopentanoate + H+ → CO2 + 4-Methyl-2-oxopentanoate in the cytosol. 2-Oxo-4-methyl-3-carboxypentanoate decarboxylation (EC 1.1.1.85), no gene assigned.
- 4-Methyl-2-oxopentanoate + glu-L → leu-L + 2-Oxoglutarate in the cytosol. Leucine transaminase (irreversible) (EC 2.6.1.42, 2.6.1.6, 2.6.1.67), no gene assigned.
- 2-Oxoglutarate + ile-L ⇌ glu-L + (S)-3-Methyl-2-oxopentanoate in the cytosol. Isoleucine transaminase (EC 2.6.1.42), no gene assigned.